One subsystem of modelPP_PH20 (edkerk/pcSecYeastSpecies), a genome-scale metabolic model of Komagataella phaffii GS115: 6 reactions.
The model file names no subsystems; reactions are grouped by the subsystem or pathway that their identifiers have in BiGG, VMH, KEGG or MetaCyc, so a group may be only a fragment of its pathway.

1. Dihydroneopterin triphosphate pyrophosphatase, EC 3.6.1.67
   H2O + 2-Amino-4-hydroxy-6-(erythro-1,2,3-trihydroxypropyl)dihydropteridine triphosphate -> Diphosphate + H+ + Dihydroneopterin monophosphate  (cytoplasm)

2. FMN reductase, EC 1.5.1.-, 1.5.1.36, 1.5.1.39
   H+ + NADH + FMN -> NAD+ + Reduced FMN  (cytoplasm)

3. aspartate 1-decarboxylase, EC 4.1.1.11, 4.1.1.15
   H+ + L-Aspartate -> CO2 + beta-Alanine  (cytoplasm)

4. NAD nucleosidase, EC 3.2.2.5, 3.2.2.6, 3.5.1.-
   H2O + NAD+ -> H+ + Nicotinamide + ADP-ribose  (cytoplasm)

5. NADP phosphatase, EC 3.1.3.-, 3.1.3.1, 3.1.3.2
   H2O + NADP -> Phosphate + NAD+  (cytoplasm)

6. quinolinate synthase, EC 2.5.1.72
   Iminoaspartate + Dihydroxyacetone phosphate -> 2 H2O + Phosphate + Quinolinate  (cytoplasm)

Subsystem: Cofactor and Prosthetic Group Biosynthesis